# Cardiolipin Biosynthesis CL(i-12:0/14:0/15:0/18:2(9Z,11Z)) (SMP0675665)

Organism: Rattus norvegicus
Category: Metabolite Pathway / Metabolic
Propagated by homology from SMP0230919

## Description
Cardiolipin (CL) is an important component of the inner mitochondrial membrane where it constitutes about 20% of the total lipid composition. It is essential for the optimal function of numerous enzymes that are involved in mitochondrial energy metabolism (Wikipedia). Cardiolipin biosynthesis occurs mainly in the mitochondria, but there also exists an alternative synthesis route for CDP-diacylglycerol that takes place in the endoplasmic reticulum. This second route may supplement this pathway. All membrane-localized enzymes are coloured dark green in the image. First, dihydroxyacetone phosphate (or glycerone phosphate) from glycolysis is used by the cytosolic enzyme glycerol-3-phosphate dehydrogenase [NAD(+)] to synthesize sn-glycerol 3-phosphate. Second, the mitochondrial outer membrane enzyme glycerol-3-phosphate acyltransferase esterifies an acyl-group to the sn-1 position of sn-glycerol 3-phosphate to form 1-acyl-sn-glycerol 3-phosphate (lysophosphatidic acid or LPA). Third, the enzyme 1-acyl-sn-glycerol-3-phosphate acyltransferase converts LPA into phosphatidic acid (PA or 1,2-diacyl-sn-glycerol 3-phosphate) by esterifying an acyl-group to the sn-2 position of the glycerol backbone. PA is then transferred to the inner mitochondrial membrane to continue cardiolipin synthesis. Fourth, magnesium-dependent phosphatidate cytidylyltransferase catalyzes the conversion of PA into CDP-diacylglycerol. Fifth, CDP-diacylglycerol--glycerol-3-phosphate 3-phosphatidyltransferase synthesizes phosphatidylglycerophosphate (PGP). Sixth, phosphatidylglycerophosphatase and protein-tyrosine phosphatase dephosphorylates PGP to form phosphatidylglycerol (PG). Last, cardiolipin synthase catalyzes the synthesis of cardiolipin by transferring a phosphatidyl group from a second CDP-diacylglycerol to PG. It requires a divalent metal cation cofactor.

## References
PMID 15057822, PMID 22673903, PMID 15489334, PMID 15632090